One subsystem of Skeletal Muscle ['T1(81365)'] (ACabbia/tissueModels-distance), a genome-scale metabolic model of an organism or community that the file does not name: 18 reactions and 9 genes.
The model file names no subsystems; reactions are grouped by the subsystem or pathway that their identifiers have in BiGG, VMH, KEGG or MetaCyc, so a group may be only a fragment of its pathway.

reaction | equation | compartment | EC | gene rule | PMID
acyl-CoA oxidase (hexadecanoyl-CoA), peroxisomal | dioxygen + palmitoyl-CoA(4-) -> hydrogen peroxide + (E)-hexadec-2-enoyl-CoA(4-) | peroxisome | - | HGNC:119 | -
aldehyde dehydrogenase (pristanal, NAD) | H2O + NAD(1-) + Pristanal c -> 2 H+ + NADH(2-) + pristanic acid | cytoplasm | - | HGNC:403 | -
carnitine dimethyl nonanoyl transferase, revsible, peroxisomal | (R)-carnitine + 4,8 dimethylnonanoyl-CoA <-> coenzyme A(4-) + O-(4,8-dimethylnonanoyl)carnitine | peroxisome | - | HGNC:2342 or HGNC:2366 | -
acetyl-CoA C-acetyltransferase (octanoyl-CoA), peroxisomal | 3-oxodecanoyl-CoA + coenzyme A(4-) -> acetyl-CoA(4-) + octanoyl-CoA(4-) | peroxisome | 2.3.1.16, 2.3.1.9 | HGNC:82 | -
carnitine O-acetyltransferase, reverse direction, peroxisomal | acetyl-CoA(4-) + (R)-carnitine <-> O-acetyl-L-carnitine + coenzyme A(4-) | peroxisome | 2.3.1.7 | HGNC:2342 | -
acetyl-CoA C-acyltransferase (decanoyl-CoA), peroxisomal | 3-oxolauroyl-CoA + coenzyme A(4-) -> acetyl-CoA(4-) + decanoyl-CoA(4-) | peroxisome | 2.3.1.9 | HGNC:82 | -
acetyl-CoA C-acetyltransferase (dodecanoyl), peroxisomal | 3-oxotetradecanoyl-CoA + coenzyme A(4-) -> acetyl-CoA(4-) + lauroyl-CoA(4-) | peroxisome | 2.3.1.16, 2.3.1.9 | HGNC:82 | -
acetyl-CoA acyltransferase (tetradecanoyl-CoA), peroxisomal | 3-oxopalmitoyl-CoA(4-) + coenzyme A(4-) -> acetyl-CoA(4-) + myristoyl-CoA(4-) | peroxisome | 2.3.1.155, 2.3.1.16, 2.3.1.9 | HGNC:82 | -
carnitine O-acetyltransferase, endolasmic reticulum | acetyl-CoA(4-) + (R)-carnitine <-> O-acetyl-L-carnitine + coenzyme A(4-) | endoplasmic reticulum | 2.3.1.7 | HGNC:2342 | -
carnitine O-aceyltransferase, mitochondrial | O-acetyl-L-carnitine + coenzyme A(4-) <-> acetyl-CoA(4-) + (R)-carnitine | mitochondrion | 2.3.1.7 | HGNC:2342 | -
dodecenoyl-Coenzyme A delta isomerase | trans-dodec-2-enoyl-CoA(4-) <-> cis-dodec-3-enoyl-CoA(4-) | mitochondrion | - | HGNC:14601 or HGNC:2703 | -
formyl coa hydrolase | formyl-CoA(4-) + H2O -> coenzyme A(4-) + formate + H+ | cytoplasm | 3.1.2.10 | - | -
fatty-acid--CoA ligase (hexanoate, n-C6:0) | ATP(4-) + coenzyme A(4-) + hexanoate -> AMP(2-) + hexanoyl-CoA(4-) + diphosphate(3-) | cytoplasm | - | - | -
Malonyl-CoA Decarboxylase cytoplasmic | H+ + malonyl-CoA(5-) -> acetyl-CoA(4-) + CO2 | cytoplasm | 4.1.1.9 | HGNC:7150 | -
Malonyl-CoA Decarboxylase, mitochondrial | H+ + malonyl-CoA(5-) -> acetyl-CoA(4-) + CO2 | mitochondrion | 4.1.1.9 | HGNC:7150 | -
Malonyl-CoA Decarboxylase peroxisomal | H+ + malonyl-CoA(5-) -> acetyl-CoA(4-) + CO2 | peroxisome | 4.1.1.9 | HGNC:7150 | -
peroxisomal acyl-CoA thioesterase | H2O + pristanoyl-CoA -> coenzyme A(4-) + H+ + pristanic acid | peroxisome | - | HGNC:18431 | -
peroxisomal acyl-CoA thioesterase | H2O + phytanoyl-CoA(4-) -> coenzyme A(4-) + H+ + phytanate | peroxisome | - | HGNC:18431 | -

Subsystem: Fatty Acid Metabolism